Path2Models BMID000000142084: Arachidonic acid metabolism
Organism: Burkholderia sp. KJ006
3 reactions and 6 genes.
The model assigns no subsystems; reactions are grouped by the KEGG pathway of their KEGG reaction, so a group may be only a fragment of its pathway. Arrows are two-way because the pipeline did not curate directions.

reaction | equation | compartment | EC | gene rule | PMID
MNXR17089_i: Glutathione: 15-HPETE oxidoreductase | 15(S)-HPETE(1-) + 2 glutathione ⇌ glutathione disulfide(2-) + H2O + 15(S)-HETE(1-) | intracellular | 1.11.1.9 | MYA_1820 | -
MNXR60350_i: Glutathione: 5-HPETE oxidoreductase | 2 glutathione + 5(S)-HPTE ⇌ glutathione disulfide(2-) + H2O + 5-hydroxy-6E,8Z,11Z,14Z-icosatetraenoate | intracellular | 1.11.1.9 | MYA_1820 | -
MNXR59551_i: (5-Glutamyl)-peptide:amino-acid 5-glutamyltransferase | H(+) + an L-amino acid + leukotriene C4 ⇌ 5-L-glutamyl amino acid + leukotriene D4 | intracellular | 2.3.2.2 | MYA_2436 or MYA_2640 or MYA_4474 or MYA_4733 or MYA_4857 | -